# De Novo Triacylglycerol Biosynthesis TG(22:0/i-17:0/20:0) (SMP0036633, PW037535)

Organism: Homo sapiens
Category: Metabolic

## Summary
A triglyceride (TG, triacylglycerol, TAG, or triacylglyceride) is an ester derived from glycerol and three fatty acids. Triglycerides are the main constituents of body fat in humans and other animals, as well as vegetable fat. They are also present in the blood to enable the bidirectional transference of adipose fat and blood glucose from the liver, and are a major component of human skin oils. (Wikipedia) De novo biosynthesis of triglycerides is also known as the phosphatidic acid pathway, and it is mainly associated with the liver and adipose tissue. All membrane-localized enzymes are coloured dark green in the image. First, dihydroxyacetone phosphate (or glycerone phosphate) from glycolysis is used by the cytosolic enzyme glycerol-3-phosphate dehydrogenase [NAD(+)] to synthesize sn-glycerol 3-phosphate. Second, the mitochondrial outer membrane enzyme glycerol-3-phosphate acyltransferase esterifies an acyl-group to the sn-1 position of sn-glycerol 3-phosphate to form 1-acyl-sn-glycerol 3-phosphate (lysophosphatidic acid or LPA). The next three steps are localized to the endoplasmic reticulum membrane. The enzyme 1-acyl-sn-glycerol-3-phosphate acyltransferase converts LPA into phosphatidic acid (1,2-diacyl-sn-glycerol 3-phosphate) by esterifying an acyl-group to the sn-2 position of the glycerol backbone. Next, magnesium-dependent phosphatidate phosphatase catalyzes the conversion of phosphatidic acid into diacylglycerol. Last, the enzyme diacylglycerol O-acyltransferase synthesizes triacylglycerol from diacylglycerol and a fatty acyl-CoA.

## Steps
1. NADH + Dihydroxyacetone phosphate + Hydrogen Ion => NAD + Glycerol 3-phosphate; catalyst: Glycerol-3-phosphate dehydrogenase [NAD(+)], cytoplasmic (GPD1)
2. Docosanoyl-CoA + Glycerol 3-phosphate => Coenzyme A + LPA(22:0/0:0); catalyst: Glycerol-3-phosphate acyltransferase 1, mitochondrial (GPAM)
3. Isoheptadecanoyl-CoA + LPA(22:0/0:0) => Coenzyme A + PA(22:0/i-17:0); catalyst: 1-acyl-sn-glycerol-3-phosphate acyltransferase alpha (AGPAT1)
4. PA(22:0/i-17:0) + Water => DG(22:0/i-17:0/0:0) + Phosphate; catalyst: Phosphatidate phosphatase LPIN1 (LPIN1)
5. Eicosanoyl-CoA + DG(22:0/i-17:0/0:0) => TG(22:0/i-17:0/20:0) + Coenzyme A; catalyst: Diacylglycerol O-acyltransferase 1 (DGAT1)

## Linked pathways
Glycolysis via Dihydroxyacetone phosphate

## Proteins
Glycerol-3-phosphate acyltransferase 1, mitochondrial (GPAM, Q9HCL2); Glycerol-3-phosphate dehydrogenase [NAD(+)], cytoplasmic (GPD1, P21695); 1-acyl-sn-glycerol-3-phosphate acyltransferase alpha (AGPAT1, Q99943); Diacylglycerol O-acyltransferase 1 (DGAT1, O75907); Phosphatidate phosphatase LPIN1 (LPIN1, Q14693)

## Metabolites
Coenzyme A; DG(22:0/i-17:0/0:0); Dihydroxyacetone phosphate; Docosanoyl-CoA; Eicosanoyl-CoA; Glycerol 3-phosphate; Hydrogen Ion; Isoheptadecanoyl-CoA; LPA(22:0/0:0); NAD; NADH; PA(22:0/i-17:0); Phosphate; TG(22:0/i-17:0/20:0); Water

## References
PMID 18238778, PMID 21873652, PMID 16214399, PMID 8944226, PMID 24549054, PMID 7772607, PMID 14702039, PMID 17974005